A KEGG organism pathway
Organism: Anaerococcus obesiensis (Prokaryotes > Bacteria > other Bacillota > Anaerococcus) (part 2 of 3)
Genes are placed on KEGG's reference pathway by orthology. The organism may not use every step.

[Reaction sequence 23 (genes listed for only part of it)]
Step 1: GTP <=> (8S)-3',8-Cyclo-7,8-dihydroguanosine 5'-triphosphate. GTP + S-Adenosyl-L-methionine + Reduced acceptor <=> (8S)-3',8-Cyclo-7,8-dihydroguanosine 5'-triphosphate + 5'-Deoxyadenosine + L-Methionine + Acceptor (R09394, EC 4.1.99.22). Catalysed by GTP 3',8-cyclase: moaA (I6H46_01730).
Step 2: (8S)-3',8-Cyclo-7,8-dihydroguanosine 5'-triphosphate <=> Precursor Z. (8S)-3',8-Cyclo-7,8-dihydroguanosine 5'-triphosphate + H2O <=> Precursor Z + Diphosphate (R11372, EC 4.6.1.17). Catalysed by cyclic pyranopterin monophosphate synthase: moaC (I6H46_01725).
Step 3: Precursor Z <=> Molybdopterin. Reaction R09395. No gene is listed for this step.
Step 4: Molybdopterin <=> Adenylated molybdopterin. ATP + Molybdopterin <=> Diphosphate + Adenylated molybdopterin (R09726, EC 2.7.7.75). Catalysed by molybdopterin adenylyltransferase: I6H46_01720.
Step 5: Adenylated molybdopterin <=> Molybdoenzyme molybdenum cofactor. Adenylated molybdopterin + Molybdate <=> Molybdoenzyme molybdenum cofactor + AMP + H2O (R09735, EC 2.10.1.1). Catalysed by molybdopterin molybdotransferase: I6H46_04985.

[Reaction sequence 24 (genes listed for only part of it)]
Step 1: UDP <=> dUDP. Reaction R02018 (I6H46_02745, I6H46_02740), as in step 7 of reaction sequence 22.
Step 2: dUDP <=> dUTP. Reaction R02331. No gene is listed for this step.
Step 3: dUTP <=> dUMP. dUTP + H2O <=> dUMP + Diphosphate (R02100, EC 3.6.1.23). Catalysed by dUTP diphosphatase: dut (I6H46_08145).
Step 4: dUMP <=> dTMP. dUMP + 5,10-Methylenetetrahydrofolate <=> Dihydrofolate + dTMP (R02101, EC 2.1.1.45). Catalysed by thymidylate synthase: thyA (I6H46_09450).
Step 5: dTMP <=> dTDP. ATP + dTMP <=> ADP + dTDP (R02094, EC 2.7.4.9). Catalysed by dTMP kinase: I6H46_08840.
Step 6: dTDP <=> dTTP. Reaction R02093. No gene is listed for this step.

[Reaction sequence 25 (genes listed for only part of it)]
Step 1: Tetrahydrofolate <=> 5,10-Methylenetetrahydrofolate. Reaction R00945. No gene is listed for this step.
Step 2: 5,10-Methylenetetrahydrofolate <=> 5,10-Methenyltetrahydrofolate. 5,10-Methylenetetrahydrofolate + NADP+ <=> 5,10-Methenyltetrahydrofolate + NADPH (R01220, EC 1.5.1.5). Catalysed by methylenetetrahydrofolate dehydrogenase (NADP+) / methenyltetrahydrofolate cyclohydrolase: I6H46_08860.
Step 3: 5,10-Methenyltetrahydrofolate <=> 10-Formyltetrahydrofolate. 5,10-Methenyltetrahydrofolate + H2O <=> 10-Formyltetrahydrofolate + H+ (R01655, EC 3.5.4.9). Catalysed by methylenetetrahydrofolate dehydrogenase (NADP+) / methenyltetrahydrofolate cyclohydrolase: I6H46_08860; methenyltetrahydrofolate cyclohydrolase: I6H46_02825.
Step 4: 10-Formyltetrahydrofolate <=> Tetrahydrofolate. Tetrahydrofolate + Formate + ATP <=> ADP + Orthophosphate + 10-Formyltetrahydrofolate (R00943, EC 6.3.4.3). Catalysed by formate--tetrahydrofolate ligase: I6H46_08370.

[Reaction sequence 26 (genes listed for only part of it)]
Step 1: GMP <=> Guanosine. Reaction R01227. No gene is listed for this step.
Step 2: Guanosine <=> Guanine. Guanosine + Orthophosphate <=> Guanine + alpha-D-Ribose 1-phosphate (R02147, EC 2.4.2.1). Catalysed by purine-nucleoside phosphorylase: deoD (I6H46_08295).
Step 3: Guanine <=> Xanthine. Guanine + H2O <=> Xanthine + Ammonia (R01676, EC 3.5.4.3). Catalysed by guanine deaminase: I6H46_01540.
Step 4: Xanthine <=> Urate. Xanthine + NAD+ + H2O <=> Urate + NADH + H+ (R02103, EC 1.17.1.4). Catalysed by xanthine dehydrogenase molybdenum-binding subunit: xdhA (I6H46_01625); xanthine dehydrogenase iron-sulfur-binding subunit: I6H46_01615.

[Reaction sequence 27 (genes listed for only part of it)]
Step 1: 5-(2-Hydroxyethyl)-4-methylthiazole <=> 4-Methyl-5-(2-phosphooxyethyl)thiazole. ATP + 5-(2-Hydroxyethyl)-4-methylthiazole <=> ADP + 4-Methyl-5-(2-phosphooxyethyl)thiazole (R04448, EC 2.7.1.50). Catalysed by hydroxyethylthiazole kinase: thiM (I6H46_01290).
Step 2: New starting compound: 4-Amino-5-hydroxymethyl-2-methylpyrimidine <=> 4-Amino-2-methyl-5-(phosphooxymethyl)pyrimidine. ATP + 4-Amino-5-hydroxymethyl-2-methylpyrimidine <=> ADP + 4-Amino-2-methyl-5-(phosphooxymethyl)pyrimidine (R03471, EC 2.7.1.49). Catalysed by hydroxymethylpyrimidine/phosphomethylpyrimidine kinase: thiD.
Step 3: 4-Amino-2-methyl-5-(phosphooxymethyl)pyrimidine <=> 4-Amino-5-hydroxymethyl-2-methylpyrimidine diphosphate. Reaction R04509 (thiD), as in step 7 of reaction sequence 18.
Step 4: 4-Amino-5-hydroxymethyl-2-methylpyrimidine diphosphate + 4-Methyl-5-(2-phosphooxyethyl)thiazole <=> Thiamin monophosphate. Reaction R03223. No gene is listed for this step.

[Reaction sequence 28 (genes listed for only part of it)]
Step 1: Chorismate <=> Prephenate (R01715, EC 5.4.99.5). Catalysed by chorismate mutase / prephenate dehydratase: I6H46_04555.
Step 2: Prephenate <=> 3-(4-Hydroxyphenyl)pyruvate. Prephenate + NAD+ <=> 3-(4-Hydroxyphenyl)pyruvate + CO2 + NADH + H+ (R01728, EC 1.3.1.12). Catalysed by prephenate dehydrogenase: I6H46_00140.
Step 3: 3-(4-Hydroxyphenyl)pyruvate <=> L-Tyrosine. Reaction R00734. No gene is listed for this step.

[Reaction sequence 29 (genes listed for only part of it)]
Step 1: L-Methionine <=> S-Adenosyl-L-methionine. Orthophosphate + Diphosphate + S-Adenosyl-L-methionine <=> ATP + L-Methionine + H2O (R00177, EC 2.5.1.6). Catalysed by S-adenosylmethionine synthetase: I6H46_03470.
Step 2: S-Adenosyl-L-methionine <=> S-Adenosyl-L-homocysteine. S-Adenosyl-L-methionine + DNA cytosine <=> S-Adenosyl-L-homocysteine + 5-Methylcytosine in DNA (R04858, EC 2.1.1.37). Catalysed by DNA (cytosine-5)-methyltransferase 1: dcm (I6H46_05995).
Step 3: S-Adenosyl-L-homocysteine <=> L-Homocysteine. Reaction R00192. No gene is listed for this step.
Step 4: L-Serine + L-Homocysteine <=> L-Cystathionine. Reaction R01290. No gene is listed for this step.

[Further reactions]
* Acetoacetyl-[acp] <=> (3R)-3-Hydroxybutanoyl-[acyl-carrier protein]. (3R)-3-Hydroxybutanoyl-[acyl-carrier protein] + NADP+ <=> Acetoacetyl-[acp] + NADPH + H+ (R04533, EC 1.1.1.100). Catalysed by 3-oxoacyl-[acyl-carrier protein] reductase: fabG (I6H46_05565).
* 3-Oxohexanoyl-[acp] <=> (3R)-3-Hydroxyhexanoyl-[acyl-carrier protein]. (3R)-3-Hydroxyhexanoyl-[acyl-carrier protein] + NADP+ <=> 3-Oxohexanoyl-[acp] + NADPH + H+ (R04953, EC 1.1.1.100). Catalysed by 3-oxoacyl-[acyl-carrier protein] reductase: fabG.
* 3-Oxooctanoyl-[acp] <=> (3R)-3-Hydroxyoctanoyl-[acyl-carrier protein]. (3R)-3-Hydroxyoctanoyl-[acyl-carrier protein] + NADP+ <=> 3-Oxooctanoyl-[acp] + NADPH + H+ (R04536, EC 1.1.1.100). Catalysed by 3-oxoacyl-[acyl-carrier protein] reductase: fabG.
* 3-Oxodecanoyl-[acp] <=> (3R)-3-Hydroxydecanoyl-[acyl-carrier protein]. (3R)-3-Hydroxydecanoyl-[acyl-carrier protein] + NADP+ <=> 3-Oxodecanoyl-[acp] + NADPH (R04534, EC 1.1.1.100). Catalysed by 3-oxoacyl-[acyl-carrier protein] reductase: fabG.
* 3-Oxododecanoyl-[acp] <=> (3R)-3-Hydroxydodecanoyl-[acyl-carrier protein]. (3R)-3-Hydroxydodecanoyl-[acyl-carrier protein] + NADP+ <=> 3-Oxododecanoyl-[acp] + NADPH + H+ (R04964, EC 1.1.1.100). Catalysed by 3-oxoacyl-[acyl-carrier protein] reductase: fabG.
* 3-Oxotetradecanoyl-[acp] <=> (3R)-3-Hydroxytetradecanoyl-[acyl-carrier protein]. (3R)-3-Hydroxytetradecanoyl-[acyl-carrier protein] + NADP+ <=> 3-Oxotetradecanoyl-[acp] + NADPH + H+ (R04566, EC 1.1.1.100). Catalysed by 3-oxoacyl-[acyl-carrier protein] reductase: fabG.
* 3-Oxohexadecanoyl-[acp] <=> (3R)-3-Hydroxypalmitoyl-[acyl-carrier protein]. (3R)-3-Hydroxypalmitoyl-[acyl-carrier protein] + NADP+ <=> 3-Oxohexadecanoyl-[acp] + NADPH + H+ (R04543, EC 1.1.1.100). Catalysed by 3-oxoacyl-[acyl-carrier protein] reductase: fabG.
* (S)-3-Hydroxyhexadecanoyl-CoA <=> 3-Oxopalmitoyl-CoA. (S)-3-Hydroxyhexadecanoyl-CoA + NAD+ <=> 3-Oxopalmitoyl-CoA + NADH + H+ (R04737, EC 1.1.1.35). Catalysed by 3-hydroxyacyl-CoA dehydrogenase: I6H46_03060.
* (S)-3-Hydroxytetradecanoyl-CoA <=> 3-Oxotetradecanoyl-CoA. (S)-3-Hydroxytetradecanoyl-CoA + NAD+ <=> 3-Oxotetradecanoyl-CoA + NADH (R04739, EC 1.1.1.35). Catalysed by 3-hydroxyacyl-CoA dehydrogenase: I6H46_03060.
* (S)-3-Hydroxydodecanoyl-CoA <=> 3-Oxododecanoyl-CoA. (S)-3-Hydroxydodecanoyl-CoA + NAD+ <=> 3-Oxododecanoyl-CoA + NADH + H+ (R04741, EC 1.1.1.35). Catalysed by 3-hydroxyacyl-CoA dehydrogenase: I6H46_03060.
* (S)-Hydroxydecanoyl-CoA <=> 3-Oxodecanoyl-CoA. (S)-Hydroxydecanoyl-CoA + NAD+ <=> 3-Oxodecanoyl-CoA + NADH + H+ (R04743, EC 1.1.1.35). Catalysed by 3-hydroxyacyl-CoA dehydrogenase: I6H46_03060.
* (S)-3-Hydroxyoctanoyl-CoA <=> 3-Oxooctanoyl-CoA. (S)-3-Hydroxyoctanoyl-CoA + NAD+ <=> 3-Oxooctanoyl-CoA + NADH + H+ (R04745, EC 1.1.1.35). Catalysed by 3-hydroxyacyl-CoA dehydrogenase: I6H46_03060.
* Hexanoyl-CoA <=> trans-Hex-2-enoyl-CoA. Hexanoyl-CoA + FAD <=> trans-Hex-2-enoyl-CoA + FADH2 (R04751, EC 1.3.8.1). Catalysed by butyryl-CoA dehydrogenase: I6H46_05110.
* (S)-Hydroxyhexanoyl-CoA <=> 3-Oxohexanoyl-CoA. (S)-Hydroxyhexanoyl-CoA + NAD+ <=> 3-Oxohexanoyl-CoA + NADH + H+ (R04748, EC 1.1.1.35). Catalysed by 3-hydroxyacyl-CoA dehydrogenase: I6H46_03060.
* 3-Oxohexanoyl-CoA <=> Butanoyl-CoA + Acetyl-CoA. Acetyl-CoA + Butanoyl-CoA <=> CoA + 3-Oxohexanoyl-CoA (R01177, EC 2.3.1.9). Catalysed by acetyl-CoA C-acetyltransferase: I6H46_08720.
* Butanoyl-CoA <=> Crotonoyl-CoA. Butanoyl-CoA + FAD <=> FADH2 + Crotonoyl-CoA (R01175, EC 1.3.8.1). Catalysed by butyryl-CoA dehydrogenase: I6H46_05110.
* Crotonoyl-CoA <=> (S)-3-Hydroxybutanoyl-CoA. (S)-3-Hydroxybutanoyl-CoA <=> Crotonoyl-CoA + H2O (R03026, EC 4.2.1.150). Catalysed by short-chain-enoyl-CoA hydratase: I6H46_00225.
* (S)-3-Hydroxybutanoyl-CoA <=> Acetoacetyl-CoA. (S)-3-Hydroxybutanoyl-CoA + NAD+ <=> Acetoacetyl-CoA + NADH + H+ (R01975, EC 1.1.1.35). Catalysed by 3-hydroxyacyl-CoA dehydrogenase: I6H46_03060.
* Acetoacetyl-CoA <=> Acetyl-CoA. 2 Acetyl-CoA <=> CoA + Acetoacetyl-CoA (R00238, EC 2.3.1.9). Catalysed by acetyl-CoA C-acetyltransferase: I6H46_08720.
* Fumarate <=> (S)-Malate. (S)-Malate <=> Fumarate + H2O (R01082, EC 4.2.1.2). Catalysed by fumarate hydratase, class II: I6H46_00640.
* Acetaldehyde <=> Acetyl-CoA. Acetaldehyde + CoA + NAD+ <=> Acetyl-CoA + NADH + H+ (R00228, EC 1.2.1.10). Catalysed by acetaldehyde dehydrogenase (acetylating): I6H46_01805.
* Acetyl-CoA <=> Pyruvate. 2 Reduced ferredoxin + Acetyl-CoA + CO2 + 2 H+ <=> 2 Oxidized ferredoxin + Pyruvate + CoA (R01196, EC 1.2.7.1). Catalysed by pyruvate-ferredoxin/flavodoxin oxidoreductase: nifJ (I6H46_04115), nifJ (I6H46_08690).
* Acetyl-CoA <=> Pyruvate. Pyruvate + CoA + Oxidized flavodoxin <=> Acetyl-CoA + CO2 + Reduced flavodoxin (R10866, EC 1.2.8.1). Catalysed by pyruvate-ferredoxin/flavodoxin oxidoreductase: nifJ.
* Pyruvate <=> Phosphoenolpyruvate. ATP + Pyruvate + Orthophosphate <=> AMP + Phosphoenolpyruvate + Diphosphate (R00206, EC 2.7.9.1). Catalysed by pyruvate, orthophosphate dikinase: I6H46_00070.
* 2-Oxoglutarate <=> L-Glutamate. L-Glutamate + NADP+ + H2O <=> 2-Oxoglutarate + Ammonia + NADPH + H+ (R00248, EC 1.4.1.13). Catalysed by glutamate synthase (NADPH) small chain: gltA (I6H46_05600).
* 5-Methylthio-D-ribose <=> S-Methyl-5-thio-D-ribose 1-phosphate. ATP + 5-Methylthio-D-ribose <=> ADP + S-Methyl-5-thio-D-ribose 1-phosphate (R04143, EC 2.7.1.100). Catalysed by 5-methylthioribose kinase: I6H46_02610.
* S-Methyl-5-thio-D-ribose 1-phosphate <=> S-Methyl-5-thio-D-ribulose 1-phosphate (R04420, EC 5.3.1.23). Catalysed by methylthioribose-1-phosphate isomerase: I6H46_02625.
* L-Histidinol phosphate <=> L-Histidinol. L-Histidinol phosphate + H2O <=> L-Histidinol + Orthophosphate (R03013, EC 3.1.3.15). Catalysed by histidinol-phosphatase (PHP family): I6H46_04900.
* D-Glycerate <=> 2-Phospho-D-glycerate. D-Glycerate + ATP <=> 2-Phospho-D-glycerate + ADP (R08572, EC 2.7.1.165). Catalysed by glycerate 2-kinase: I6H46_02990.
* L-Glutamate <=> L-Glutamyl-tRNA(Glu). tRNA(Glu) + L-Glutamate + ATP <=> L-Glutamyl-tRNA(Glu) + Diphosphate + AMP (R05578, EC 6.1.1.24). Catalysed by nondiscriminating glutamyl-tRNA synthetase: I6H46_03620.
* 2-Phosphoglycolate <=> Glycolate. 2-Phosphoglycolate + H2O <=> Glycolate + Orthophosphate (R01334, EC 3.1.3.18). Catalysed by phosphoglycolate phosphatase: I6H46_03370, I6H46_06685, I6H46_07565.
* 3-Ketoglutaryl-[acp] methyl ester <=> 3-Hydroxyglutaryl-[acp] methyl ester. 3-Ketoglutaryl-[acp] methyl ester + NADPH + H+ <=> 3-Hydroxyglutaryl-[acp] methyl ester + NADP+ (R10116, EC 1.1.1.100). Catalysed by 3-oxoacyl-[acyl-carrier protein] reductase: fabG.
* 3-Ketopimeloyl-[acp] methyl ester <=> 3-Hydroxypimeloyl-[acp] methyl ester. 3-Ketopimeloyl-[acp] methyl ester + NADPH + H+ <=> 3-Hydroxypimeloyl-[acp] methyl ester + NADP+ (R10120, EC 1.1.1.100). Catalysed by 3-oxoacyl-[acyl-carrier protein] reductase: fabG.
* Uridine <=> alpha-D-Ribose 1-phosphate. Uridine + Orthophosphate <=> Uracil + alpha-D-Ribose 1-phosphate (R01876, EC 2.4.2.2). Catalysed by pyrimidine-nucleoside phosphorylase: I6H46_01555.
* D-Ribulose 1-phosphate <=> Glycerone phosphate. D-Ribulose 1-phosphate <=> Glycerone phosphate + Glycolaldehyde (R12696, EC 4.1.2.17). Catalysed by L-fuculose-phosphate aldolase: I6H46_02595.
* 1,4-Dihydroxy-2-naphthoate + all-trans-Polyprenyl diphosphate <=> Demethylmenaquinol. all-trans-Polyprenyl diphosphate + 1,4-Dihydroxy-2-naphthoate <=> Demethylmenaquinol + Diphosphate + CO2 (R10757, EC 2.5.1.74). Catalysed by 1,4-dihydroxy-2-naphthoate polyprenyltransferase: I6H46_02045.
* Demethylmenaquinol <=> Menaquinol. Demethylmenaquinol + S-Adenosyl-L-methionine <=> Menaquinol + S-Adenosyl-L-homocysteine (R09736, EC 2.1.1.163). Catalysed by demethylmenaquinone methyltransferase / 2-methoxy-6-polyprenyl-1,4-benzoquinol methylase: I6H46_02040.
* 2-Methoxy-6-all-trans-polyprenyl-1,4-benzoquinol <=> 5-Methoxy-2-methyl-3-(all-trans-polyprenyl)benzene-1,4-diol. S-Adenosyl-L-methionine + 2-Methoxy-6-all-trans-polyprenyl-1,4-benzoquinol <=> S-Adenosyl-L-homocysteine + 5-Methoxy-2-methyl-3-(all-trans-polyprenyl)benzene-1,4-diol (R09737, EC 2.1.1.201). Catalysed by demethylmenaquinone methyltransferase / 2-methoxy-6-polyprenyl-1,4-benzoquinol methylase: I6H46_02040.
* meso-2,6-Diaminoheptanedioate <=> L-Lysine. meso-2,6-Diaminoheptanedioate <=> L-Lysine + CO2 (R00451, EC 4.1.1.20). Catalysed by diaminopimelate decarboxylase: I6H46_01750.
* N1-(5-Phospho-alpha-D-ribosyl)-5,6-dimethylbenzimidazole <=> alpha-Ribazole. N1-(5-Phospho-alpha-D-ribosyl)-5,6-dimethylbenzimidazole + H2O <=> alpha-Ribazole + Orthophosphate (R04594, EC 3.1.3.73). Catalysed by alpha-ribazole phosphatase: I6H46_08445.
* (3S)-3-Hydroxyadipyl-CoA <=> 3-Oxoadipyl-CoA. (3S)-3-Hydroxyadipyl-CoA + NAD+ <=> 3-Oxoadipyl-CoA + NADH + H+ (R06941, EC 1.1.1.157, 1.1.1.35). Catalysed by 3-hydroxyacyl-CoA dehydrogenase: I6H46_03060; 3-hydroxybutyryl-CoA dehydrogenase: I6H46_05130.
* Nicotinate D-ribonucleotide <=> Deamino-NAD+. ATP + Nicotinate D-ribonucleotide <=> Diphosphate + Deamino-NAD+ (R03005, EC 2.7.7.18). Catalysed by nicotinate-nucleotide adenylyltransferase: nadD (I6H46_08065).
* Deamino-NAD+ <=> NAD+. ATP + Deamino-NAD+ + L-Glutamine + H2O <=> AMP + Diphosphate + NAD+ + L-Glutamate (R00257, EC 6.3.5.1). Catalysed by NAD+ synthase (glutamine-hydrolysing): nadE (I6H46_05435).
* D-Fructose 6-phosphate <=> D-Mannose 6-phosphate. D-Mannose 6-phosphate <=> D-Fructose 6-phosphate (R00772, EC 5.3.1.8). Catalysed by mannose-6-phosphate isomerase: I6H46_03435.
* Anthraniloyl-CoA <=> 2-Methylquinolin-4-ol. Anthraniloyl-CoA + 2 Malonyl-CoA <=> 2-Methylquinolin-4-ol + 3 CO2 + 3 CoA (R12049, EC 2.3.1.-). Catalysed by acyl carrier protein: I6H46_06915.
* Inosine <=> Hypoxanthine. Inosine + Orthophosphate <=> Hypoxanthine + alpha-D-Ribose 1-phosphate (R01863, EC 2.4.2.1). Catalysed by purine-nucleoside phosphorylase: deoD.
* Hypoxanthine <=> Xanthine. Hypoxanthine + NAD+ + H2O <=> Xanthine + NADH + H+ (R01768, EC 1.17.1.4). Catalysed by xanthine dehydrogenase molybdenum-binding subunit: xdhA; xanthine dehydrogenase iron-sulfur-binding subunit: I6H46_01615.
* Thiamin monophosphate <=> Thiamine. Thiamin monophosphate + H2O <=> Thiamine + Orthophosphate (R02135, EC 3.1.3.100). Catalysed by ribosome biogenesis GTPase / thiamine phosphate phosphatase: rsgA (I6H46_06965).
* Thiamine <=> Thiamin diphosphate. ATP + Thiamine <=> AMP + Thiamin diphosphate (R00619, EC 2.7.6.2). Catalysed by thiamine pyrophosphokinase: I6H46_04450.
* 2-trans,6-trans-Farnesal <=> Farnesoic acid. 2-trans,6-trans-Farnesal + NAD+ + H2O <=> Farnesoic acid + NADH + H+ (R08146, EC 1.2.1.3). Catalysed by aldehyde dehydrogenase (NAD+): I6H46_08895.
* 5,6-Dihydrouracil <=> 3-Ureidopropionate. 5,6-Dihydrouracil + H2O <=> 3-Ureidopropionate (R02269, EC 3.5.2.2). Catalysed by dihydropyrimidinase: hydA (I6H46_01610), hydA (I6H46_01655).
* (R)-5,6-Dihydrothymine <=> (R)-3-Ureidoisobutyrate. (R)-5,6-Dihydrothymine + H2O <=> (R)-3-Ureidoisobutyrate (R03055, EC 3.5.2.2). Catalysed by dihydropyrimidinase: hydA.
* Dethiobiotin <=> Biotin. Dethiobiotin + Sulfur donor + 2 S-Adenosyl-L-methionine + 2 e- + 2 H+ <=> Biotin + 2 L-Methionine + 2 5'-Deoxyadenosine (R01078, EC 2.8.1.6). Catalysed by biotin synthase: hydE (I6H46_04895).
* L-Threonine <=> 2-Oxobutanoate. L-Threonine <=> 2-Oxobutanoate + Ammonia (R00996, EC 4.3.1.19). Catalysed by threonine dehydratase: I6H46_01965.
* S-Adenosyl-L-methionine <=> S-Adenosyl-L-homocysteine (R10404, EC 2.1.1.-). Catalysed by putative AdoMet-dependent methyltransferase: I6H46_08130.
* Ammonia <=> L-Glutamine. ATP + L-Glutamate + Ammonia <=> ADP + Orthophosphate + L-Glutamine (R00253, EC 6.3.1.2). Catalysed by glutamine synthetase: I6H46_01245.
* Carbamoyl phosphate <=> L-Citrulline. Carbamoyl phosphate + L-Ornithine <=> Orthophosphate + L-Citrulline (R01398, EC 2.1.3.3). Catalysed by ornithine carbamoyltransferase: argF (I6H46_00400).
* L-Aspartate <=> beta-Alanine. L-Aspartate <=> beta-Alanine + CO2 (R00489, EC 4.1.1.11). Catalysed by aspartate 1-decarboxylase: I6H46_03510.
* (R)-Pantoate + beta-Alanine <=> Pantothenate. ATP + (R)-Pantoate + beta-Alanine <=> AMP + Diphosphate + Pantothenate (R02473, EC 6.3.2.1). Catalysed by pantoate--beta-alanine ligase: I6H46_03505.
* Propanoyl-CoA <=> Propenoyl-CoA. Electron-transferring flavoprotein + Propanoyl-CoA <=> Reduced electron-transferring flavoprotein + Propenoyl-CoA (R04432, EC 1.3.8.1). Catalysed by butyryl-CoA dehydrogenase: I6H46_05110.
* Dimethylamine <=> 2-(Methylthio)ethanesulfonate. Dimethylamine + Coenzyme M <=> 2-(Methylthio)ethanesulfonate + Methylamine (R09999, EC 2.1.1.247, 2.1.1.249). Catalysed by dimethylamine corrinoid protein: I6H46_00625.
* L-Serine <=> Pyruvate. L-Serine <=> Pyruvate + Ammonia (R00220, EC 4.3.1.17, 4.3.1.19). Catalysed by L-serine dehydratase: sdaAB (I6H46_03375), sdaAA (I6H46_03380), sdaAA (I6H46_08980), sdaAB (I6H46_08985); threonine dehydratase: I6H46_01965.
* 3-Aminopropanal <=> beta-Alanine. 3-Aminopropanal + NAD+ + H2O <=> beta-Alanine + NADH + H+ (R00904, EC 1.2.1.3). Catalysed by aldehyde dehydrogenase (NAD+): I6H46_08895.
* L-Glutamate + L-Cysteine <=> gamma-L-Glutamyl-L-cysteine. ATP + L-Glutamate + L-Cysteine <=> ADP + Orthophosphate + gamma-L-Glutamyl-L-cysteine (R00894, EC 6.3.2.2). Catalysed by glutamate---cysteine ligase: I6H46_03285.
* AMP <=> ADP. ATP + AMP <=> 2 ADP (R00127, EC 2.7.4.3). Catalysed by adenylate kinase: I6H46_04795.
* N4-Acetylaminobutanal <=> 4-Acetamidobutanoate. N4-Acetylaminobutanal + NAD+ + H2O <=> 4-Acetamidobutanoate + NADH + H+ (R05050, EC 1.2.1.3). Catalysed by aldehyde dehydrogenase (NAD+): I6H46_08895.
* UDP-alpha-D-galactose <=> UDP-glucose. UDP-glucose <=> UDP-alpha-D-galactose (R00291, EC 5.1.3.2). Catalysed by UDP-glucose 4-epimerase: galE (I6H46_00805), I6H46_02205.
* 1-Acyl-sn-glycerol 3-phosphate <=> Phosphatidate. Phosphatidate + CoA <=> 1-Acyl-sn-glycerol 3-phosphate + Acyl-CoA (R02241, EC 2.3.1.51). Catalysed by 1-acyl-sn-glycerol-3-phosphate acyltransferase: I6H46_08580.
* dTDP-4-dehydro-beta-L-rhamnose <=> dTDP-L-rhamnose. dTDP-L-rhamnose + NADP+ <=> dTDP-4-dehydro-beta-L-rhamnose + NADPH + H+ (R02777, EC 1.1.1.133). Catalysed by dTDP-4-dehydrorhamnose reductase: I6H46_05500.
* 2,5-Dioxopentanoate <=> 2-Oxoglutarate. 2,5-Dioxopentanoate + NADP+ + H2O <=> 2-Oxoglutarate + NADPH + H+ (R00264, EC 1.2.1.3). Catalysed by aldehyde dehydrogenase (NAD+): I6H46_08895.
* (S)-1-Pyrroline-5-carboxylate <=> L-Proline. L-Proline + NAD+ <=> (S)-1-Pyrroline-5-carboxylate + NADH + H+ (R01248, EC 1.5.1.2). Catalysed by pyrroline-5-carboxylate reductase: proC.
* 3-Phospho-D-glycerate <=> 3-Phosphonooxypyruvate. 3-Phospho-D-glycerate + NAD+ <=> 3-Phosphonooxypyruvate + NADH + H+ (R01513, EC 1.1.1.95). Catalysed by D-3-phosphoglycerate dehydrogenase / 2-oxoglutarate reductase: I6H46_02605.
* Prephenate <=> Phenylpyruvate. Prephenate <=> Phenylpyruvate + H2O + CO2 (R01373, EC 4.2.1.51). Catalysed by chorismate mutase / prephenate dehydratase: I6H46_04555.
* 2-Oxoglutarate <=> Isocitrate. Isocitrate + NAD+ <=> 2-Oxoglutarate + CO2 + NADH + H+ (R00709, EC 1.1.1.41). Catalysed by isocitrate dehydrogenase (NAD+): I6H46_01325.
* alpha-D-Glucose 6-phosphate <=> D-Glucose 1-phosphate. D-Glucose 1-phosphate <=> alpha-D-Glucose 6-phosphate (R00959, EC 5.4.2.2). Catalysed by phosphoglucomutase: I6H46_07760.
* Phosphatidate <=> CDP-diacylglycerol. CTP + Phosphatidate <=> Diphosphate + CDP-diacylglycerol (R01799, EC 2.7.7.41). Catalysed by phosphatidate cytidylyltransferase: I6H46_05675.
* L-Arogenate <=> L-Phenylalanine. L-Arogenate <=> L-Phenylalanine + H2O + CO2 (R00691, EC 4.2.1.51). Catalysed by chorismate mutase / prephenate dehydratase: I6H46_04555.
* Ubiquinone + NADH + H+ => Ubiquinol + NAD+. Ubiquinone + NADH + H+ + 4 H+ <=> Ubiquinol + NAD+ + 4 H+ (R11945, EC 7.1.1.2). Catalysed by NADH-quinone oxidoreductase subunit E: I6H46_05410; NADH-quinone oxidoreductase subunit F: I6H46_04950; NADH-quinone oxidoreductase subunit J: I6H46_01565.
* D-Ribose 5-phosphate <=> 5-Phospho-alpha-D-ribose 1-diphosphate. ATP + D-Ribose 5-phosphate <=> AMP + 5-Phospho-alpha-D-ribose 1-diphosphate (R01049, EC 2.7.6.1). Catalysed by ribose-phosphate pyrophosphokinase: I6H46_08285.
* D-Ribose 5-phosphate + D-Glyceraldehyde 3-phosphate + L-Glutamine <=> Pyridoxal phosphate. D-Ribose 5-phosphate + D-Glyceraldehyde 3-phosphate + L-Glutamine <=> Pyridoxal phosphate + L-Glutamate + 3 H2O + Orthophosphate (R10089, EC 4.3.3.6). Catalysed by pyridoxal 5'-phosphate synthase pdxS subunit: pdxS (I6H46_05575).
* 3-Oxostearoyl-[acp] <=> (3R)-3-Hydroxyoctadecanoyl-[acyl-carrier protein]. 3-Oxostearoyl-[acp] + NADPH + H+ <=> (3R)-3-Hydroxyoctadecanoyl-[acyl-carrier protein] + NADP+ (R07763, EC 1.1.1.100). Catalysed by 3-oxoacyl-[acyl-carrier protein] reductase: fabG.
* CoA <=> Acyl-carrier protein. CoA + Apo-[acyl-carrier protein] <=> Adenosine 3',5'-bisphosphate + Acyl-carrier protein (R01625, EC 2.7.8.-). Catalysed by 4'-phosphopantetheinyl transferase: I6H46_06255.
* Acetoacetyl-CoA <=> (S)-3-Hydroxybutanoyl-CoA. (S)-3-Hydroxybutanoyl-CoA + NADP+ <=> Acetoacetyl-CoA + NADPH + H+ (R01976, EC 1.1.1.157). Catalysed by 3-hydroxybutyryl-CoA dehydrogenase: I6H46_05130.
* Propanoyl-CoA <=> Propanoyl phosphate. Propanoyl-CoA + Orthophosphate <=> Propanoyl phosphate + CoA (R00921, EC 2.3.1.8). Catalysed by phosphate acetyltransferase: pta; putative phosphotransacetylase: I6H46_01815.
* Fumarate <=> L-Aspartate. L-Aspartate <=> Fumarate + Ammonia (R00490, EC 4.3.1.1). Catalysed by aspartate ammonia-lyase: I6H46_00660.
* L-Glutamate <=> L-Glutamine. L-Glutamine + H2O <=> L-Glutamate + Ammonia (R00256, EC 3.5.1.2). Catalysed by glutaminase: glsA (I6H46_01240).
* L-Glutamate <=> D-Glutamate (R00260, EC 5.1.1.3). Catalysed by glutamate racemase: murI (I6H46_05140).
* 2-Oxoglutarate <=> L-Glutamate. 2 L-Glutamate + NADP+ <=> L-Glutamine + 2-Oxoglutarate + NADPH + H+ (R00114, EC 1.4.1.13). Catalysed by glutamate synthase (NADPH) small chain: gltA.
* 2-Oxoglutarate <=> L-Glutamate. L-Glutamate + NAD+ + H2O <=> 2-Oxoglutarate + Ammonia + NADH + H+ (R00243, EC 1.4.1.2). Catalysed by glutamate dehydrogenase: I6H46_01255.
* Pyridoxine <=> Pyridoxine phosphate. ATP + Pyridoxine <=> ADP + Pyridoxine phosphate (R01909, EC 2.7.1.35). Catalysed by pyridoxine kinase: I6H46_04605.
* Glycine <=> L-Threonine. L-Threonine <=> Glycine + Acetaldehyde (R00751, EC 4.1.2.48). Catalysed by threonine aldolase: I6H46_03600.
* Ammonia <=> Hydroxylamine. Ammonia + NAD+ + H2O <=> Hydroxylamine + NADH + H+ (R00143, EC 1.7.99.1). Catalysed by hydroxylamine reductase: hcp (I6H46_00780).
* Ammonia <=> Carbamoyl phosphate. ATP + Ammonia + HCO3- <=> ADP + Carbamoyl phosphate + H2O (R00150, EC 2.7.2.2). Catalysed by carbamate kinase: arcC (I6H46_00395).
* L-Aspartate <=> D-Aspartate (R00491, EC 5.1.1.13). Catalysed by aspartate racemase: I6H46_00650.
* Acetaldehyde <=> Acetate. Acetaldehyde + NAD+ + H2O <=> Acetate + NADH + H+ (R00710, EC 1.2.1.3). Catalysed by aldehyde dehydrogenase (NAD+): I6H46_08895.
* Acetyl phosphate <=> Acetate. Acetyl phosphate + H2O <=> Acetate + Orthophosphate (R00317, EC 3.6.1.7). Catalysed by acylphosphatase: I6H46_08910.
* Pyruvate <=> (S)-Lactate. (S)-Lactate + NAD+ <=> Pyruvate + NADH + H+ (R00703, EC 1.1.1.27). Catalysed by L-lactate dehydrogenase: I6H46_08950, I6H46_09085.
* D-Alanine <=> D-Alanyl-D-alanine. ATP + 2 D-Alanine <=> ADP + Orthophosphate + D-Alanyl-D-alanine (R01150, EC 6.3.2.4). Catalysed by D-alanine-D-alanine ligase: I6H46_01155.
* D-Alanine <=> O-D-Alanyl-poly(ribitol phosphate). ATP + D-Alanine + Poly(ribitol phosphate) <=> AMP + Diphosphate + O-D-Alanyl-poly(ribitol phosphate) (R02718, EC 6.1.1.13). Catalysed by D-alanine--poly(phosphoribitol) ligase subunit 1: I6H46_06390, I6H46_06395.
* L-Cysteine + [Enzyme]-cysteine <=> [Enzyme]-S-sulfanylcysteine. [Enzyme]-cysteine + L-Cysteine <=> [Enzyme]-S-sulfanylcysteine + L-Alanine (R07460, EC 2.8.1.7). Catalysed by cysteine desulfurase: I6H46_05645, I6H46_08030.
* Pyruvate <=> (R)-Lactate. (R)-Lactate + 2 NAD+ + 2 Reduced ferredoxin <=> Pyruvate + 2 NADH + 2 Oxidized ferredoxin (R13049, EC 1.1.1.436). Catalysed by lactate dehydrogenase (NAD+,ferredoxin) subunit LctD: I6H46_05105.
* Pyruvate <=> (S)-Lactate. (S)-Lactate + 2 NAD+ + 2 Reduced ferredoxin <=> Pyruvate + 2 NADH + 2 Oxidized ferredoxin (R13050, EC 1.1.1.436). Catalysed by lactate dehydrogenase (NAD+,ferredoxin) subunit LctD: I6H46_05105.
* Phosphoenolpyruvate <=> Pyruvate. Nucleoside triphosphate + Pyruvate <=> NDP + Phosphoenolpyruvate (R02320, EC 2.7.1.40). Catalysed by pyruvate kinase: pyk.
* D-Glutamate <=> D-Glutamine. D-Glutamine + H2O <=> D-Glutamate + Ammonia (R01579, EC 3.5.1.2). Catalysed by glutaminase: glsA.
* 5'-Methylthioadenosine <=> 5'-S-Methyl-5'-thioinosine. 5'-Methylthioadenosine + H2O <=> 5'-S-Methyl-5'-thioinosine + Ammonia (R09660, EC 3.5.4.31). Catalysed by 5-methylthioadenosine/S-adenosylhomocysteine deaminase: I6H46_08335.
* 2-Methylpropanoyl-CoA <=> 2-Methylprop-2-enoyl-CoA. 2-Methylpropanoyl-CoA + Acceptor <=> 2-Methylprop-2-enoyl-CoA + Reduced acceptor (R02661, EC 1.3.8.1). Catalysed by butyryl-CoA dehydrogenase: I6H46_05110.
* (S)-Methylmalonate semialdehyde <=> Methylmalonate. (S)-Methylmalonate semialdehyde + NAD+ + H2O <=> Methylmalonate + NADH + H+ (R03869, EC 1.2.1.3). Catalysed by aldehyde dehydrogenase (NAD+): I6H46_08895.
* D-Fructose 6-phosphate <=> D-Fructose 1,6-bisphosphate. Diphosphate + D-Fructose 6-phosphate <=> Orthophosphate + D-Fructose 1,6-bisphosphate (R00764, EC 2.7.1.90). Catalysed by ATP-dependent phosphofructokinase / diphosphate-dependent phosphofructokinase: I6H46_04855.
* GTP <=> Guanosine 3'-diphosphate 5'-triphosphate. ATP + GTP <=> AMP + Guanosine 3'-diphosphate 5'-triphosphate (R00429, EC 2.7.6.5). Catalysed by GTP diphosphokinase / guanosine-3',5'-bis(diphosphate) 3'-diphosphatase: I6H46_07960.
* Guanosine 3',5'-bis(diphosphate) <=> GDP. Guanosine 3',5'-bis(diphosphate) + H2O <=> GDP + Diphosphate (R00336, EC 3.1.7.2). Catalysed by GTP diphosphokinase / guanosine-3',5'-bis(diphosphate) 3'-diphosphatase: I6H46_07960.
* GDP <=> GTP. GTP + Pyruvate <=> GDP + Phosphoenolpyruvate (R00430, EC 2.7.1.40). Catalysed by pyruvate kinase: pyk.
* GTP <=> 3',5'-Cyclic GMP. GTP <=> 3',5'-Cyclic GMP + Diphosphate (R00434, EC 4.6.1.1). Catalysed by adenylate cyclase, class 2: I6H46_08425.
* Guanine <=> GMP. GMP + Diphosphate <=> Guanine + 5-Phospho-alpha-D-ribose 1-diphosphate (R01229, EC 2.4.2.22, 2.4.2.8). Catalysed by hypoxanthine phosphoribosyltransferase: hpt (I6H46_05790); xanthine phosphoribosyltransferase: I6H46_04515.
* Xanthine <=> Xanthosine 5'-phosphate. Xanthosine 5'-phosphate + Diphosphate <=> Xanthine + 5-Phospho-alpha-D-ribose 1-diphosphate (R02142, EC 2.4.2.22, 2.4.2.8). Catalysed by hypoxanthine phosphoribosyltransferase: hpt; xanthine phosphoribosyltransferase: I6H46_04515.
* Xanthosine <=> Xanthine. Xanthosine + Orthophosphate <=> Xanthine + alpha-D-Ribose 1-phosphate (R02297, EC 2.4.2.1). Catalysed by purine-nucleoside phosphorylase: deoD.
* dGTP <=> dGMP. dGTP + H2O <=> dGMP + Diphosphate (R01855, EC 3.6.1.-). Catalysed by XTP/dITP diphosphohydrolase: rdgB (I6H46_07895).
* Deoxyguanosine <=> Guanine. Deoxyguanosine + Orthophosphate <=> Guanine + 2-Deoxy-D-ribose 1-phosphate (R01969, EC 2.4.2.1). Catalysed by purine-nucleoside phosphorylase: deoD.
* Dihydrofolate <=> Folate. Dihydrofolate + NAD+ <=> Folate + NADH + H+ (R02235, EC 1.5.1.3). Catalysed by dihydrofolate reductase: I6H46_04885.
* Folate <=> Tetrahydrofolate. Tetrahydrofolate + 2 NAD+ <=> Folate + 2 NADH + 2 H+ (R00937, EC 1.5.1.3). Catalysed by dihydrofolate reductase: I6H46_04885.
* Folinic acid <=> 5,10-Methenyltetrahydrofolate. ATP + Folinic acid + H+ <=> ADP + Orthophosphate + 5,10-Methenyltetrahydrofolate (R02301, EC 6.3.3.2). Catalysed by 5-formyltetrahydrofolate cyclo-ligase: I6H46_00160.
* Tetrahydrofolate <=> 10-Formyltetrahydrofolate. L-Methionyl-tRNA + 10-Formyltetrahydrofolate <=> Tetrahydrofolate + N-Formylmethionyl-tRNA (R03940, EC 2.1.2.9). Catalysed by methionyl-tRNA formyltransferase: I6H46_06940.
* Tetrahydrofolate <=> 5,10-Methenyltetrahydrofolate. 5'-Phosphoribosylglycinamide + 5,10-Methenyltetrahydrofolate + H2O <=> 5'-Phosphoribosyl-N-formylglycinamide + Tetrahydrofolate (R04326, EC 2.1.2.2). Catalysed by phosphoribosylglycinamide formyltransferase 1: I6H46_05490.
* Folate <=> Tetrahydrofolate. Tetrahydrofolate + 2 NADP+ <=> Folate + 2 NADPH + 2 H+ (R00940, EC 1.5.1.3). Catalysed by dihydrofolate reductase: I6H46_04885.
* Dihydrofolate <=> Folate. Dihydrofolate + NADP+ <=> Folate + NADPH + H+ (R02236, EC 1.5.1.3). Catalysed by dihydrofolate reductase: I6H46_04885.
* Adenosine <=> Adenine. Adenosine + Orthophosphate <=> Adenine + alpha-D-Ribose 1-phosphate (R01561, EC 2.4.2.1). Catalysed by purine-nucleoside phosphorylase: deoD.
* AMP <=> Adenine. AMP + Diphosphate <=> Adenine + 5-Phospho-alpha-D-ribose 1-diphosphate (R00190, EC 2.4.2.7). Catalysed by adenine phosphoribosyltransferase: I6H46_05045, I6H46_09170.
* ATP <=> 3',5'-Cyclic AMP. ATP <=> 3',5'-Cyclic AMP + Diphosphate (R00089, EC 4.6.1.1). Catalysed by adenylate cyclase, class 2: I6H46_08425.
* dATP <=> dADP. dATP + Pyruvate <=> dADP + Phosphoenolpyruvate (R01138, EC 2.7.1.40). Catalysed by pyruvate kinase: pyk.
* dADP <=> dAMP. ATP + dAMP <=> ADP + dADP (R01547, EC 2.7.4.3). Catalysed by adenylate kinase: I6H46_04795.
* Deoxyadenosine <=> Adenine. Deoxyadenosine + Orthophosphate <=> Adenine + 2-Deoxy-D-ribose 1-phosphate (R02557, EC 2.4.2.1). Catalysed by purine-nucleoside phosphorylase: deoD.
* L-Methionine <=> Methanethiol. L-Methionine + H2O <=> Methanethiol + Ammonia + 2-Oxobutanoate (R00654, EC 4.4.1.11). Catalysed by methionine-gamma-lyase: megL (I6H46_03085).
* 1-(5'-Phosphoribosyl)-5-amino-4-imidazolecarboxamide <=> 5-Amino-4-imidazolecarboxyamide. 1-(5'-Phosphoribosyl)-5-amino-4-imidazolecarboxamide + Diphosphate <=> 5-Amino-4-imidazolecarboxyamide + 5-Phospho-alpha-D-ribose 1-diphosphate (R04378, EC 2.4.2.7). Catalysed by adenine phosphoribosyltransferase: I6H46_05045, I6H46_09170.
* Hypoxanthine <=> Adenine. Adenine + H2O <=> Hypoxanthine + Ammonia (R01244, EC 3.5.4.2). Catalysed by adenine deaminase: ade (I6H46_03055).
* Hypoxanthine <=> Deoxyinosine. Deoxyinosine + Orthophosphate <=> Hypoxanthine + 2-Deoxy-D-ribose 1-phosphate (R02748, EC 2.4.2.1). Catalysed by purine-nucleoside phosphorylase: deoD.
* IMP <=> Hypoxanthine. IMP + Diphosphate <=> Hypoxanthine + 5-Phospho-alpha-D-ribose 1-diphosphate (R01132, EC 2.4.2.8). Catalysed by hypoxanthine phosphoribosyltransferase: hpt.
* Dimethylallyl diphosphate <=> tRNA containing 6-isopentenyladenosine. Dimethylallyl diphosphate + tRNA adenine <=> Diphosphate + tRNA containing 6-isopentenyladenosine (R01122, EC 2.5.1.75). Catalysed by tRNA dimethylallyltransferase: miaA (I6H46_08165).
* D-Fructose 1-phosphate <=> Glycerone phosphate. D-Fructose 1-phosphate <=> Glycerone phosphate + D-Glyceraldehyde (R02568, EC 4.1.2.13). Catalysed by fructose-bisphosphate aldolase, class II: I6H46_05295, fba.

This pathway is Metabolic pathways - Anaerococcus obesiensis.
KEGG pathway aob01100
